Mismatch repair - Secondary endosymbiont of Trabutina mannipara
KEGG pathway senm03430
Organism: Secondary endosymbiont of Trabutina mannipara (Prokaryotes > Bacteria > Enterobacteria > unclassified mealybug symbionts)
Projected from a reference pathway through KEGG orthologs, so not all of it need apply to this organism.
Only part of this genome's gene assignments is listed here.
Class: Genetic Information Processing > Replication and repair

DNA mismatch repair (MMR) is a highly conserved biological pathway that plays a key role in maintaining genomic stability. MMR corrects DNA mismatches generated during DNA replication, thereby preventing mutations from becoming permanent in dividing cells. MMR also suppresses homologous recombination and was recently shown to play a role in DNA damage signaling. Defects in MMR are associated with genome-wide instability, predisposition to certain types of cancer including HNPCC, resistance to certain chemotherapeutic agents, and abnormalities in meiosis and sterility in mammalian systems. The Escherichia coli MMR pathway has been extensively studied and is well characterized. In E. coli, the mismatch-activated MutS-MutL-ATP complex licenses MutH to incise the nearest unmethylated GATC sequence. UvrD and an exonuclease generate a gap. This gap is filled by pol III and DNA ligase. The GATC sites are then methylated by Dam. Several human MMR proteins have been identified based on their homology to E. coli MMR proteins. These include human homologs of MutS and MutL. Although E. coli MutS and MutL proteins are homodimers, human MutS and MutL homologs are heterodimers. The role of hemimethylated dGATC sites as a signal for strand discrimination is not conserved from E. coli to human. Human MMR is presumed to be nick-directed in vivo, and is thought to discriminate daughter and template strands using a strand-specific nick.

Genes
ligA (TRABTM_A_01670): DNA ligase (NAD+) [K01972; EC 6.5.1.2]
dnaE (TRABTM_A_01120): DNA polymerase III subunit alpha [K02337; EC 2.7.7.7]
dnaN (TRABTM_A_02290): DNA polymerase III subunit beta [K02338; EC 2.7.7.7]
holA (TRABTM_A_01760): DNA polymerase III subunit delta [K02340; EC 2.7.7.7]
holB (TRABTM_A_02420): DNA polymerase III subunit delta' [K02341; EC 2.7.7.7]
dnaQ (TRABTM_A_00410): DNA polymerase III subunit epsilon [K02342; EC 2.7.7.7]
dnaX (TRABTM_A_01550): DNA polymerase III subunit gamma/tau [K02343; EC 2.7.7.7]
ssb (TRABTM_A_01080): single-strand DNA-binding protein [K03111]
mutS (TRABTM_A_01960): DNA mismatch repair protein MutS [K03555]
mutL (TRABTM_A_02360): DNA mismatch repair protein MutL [K03572]
mutH (TRABTM_A_01680): DNA mismatch repair protein MutH [K03573]
uvrD (TRABTM_A_01200): ATP-dependent DNA helicase UvrD/PcrA/SRS2 [K03657; EC 5.6.2.4]
